filtered-Reactions.tbl (DriesClose/Validation-PaRMMoSaHN): salinosporamide A biosynthesis
Organism: an organism or community that the file does not name
12 reactions and 3 genes.

- Phosphate + Adenosine ⇌ Ribose 1-phosphate + Adenine in the cytosol. Adenosine:phosphate alpha-D-ribosyltransferase (EC 2.4.2.1), encoded by BPNJPA_00385.
- Phosphate + Deoxyadenosine ⇌ Adenine + deoxyribose-1-phosphate in the cytosol. Deoxyadenosine:orthophosphate ribosyltransferase (EC 2.4.2.1), encoded by BPNJPA_00385.
- Phosphate + Deoxyguanosine ⇌ Guanine + deoxyribose-1-phosphate in the cytosol. Deoxyguanosine:orthophosphate ribosyltransferase (EC 2.4.2.2, 2.4.2.4), encoded by BPNJPA_00385 or BPNJPA_00405.
- Phosphate + Guanosine ⇌ Ribose 1-phosphate + Guanine in the cytosol. guanosine:phosphate alpha-D-ribosyltransferase (EC 2.4.2.1), encoded by BPNJPA_00385.
- Phosphate + Inosine ⇌ Ribose 1-phosphate + HYXN in the cytosol. inosine:phosphate alpha-D-ribosyltransferase (EC 2.4.2.1), encoded by BPNJPA_00385.
- Phosphate + Deoxyinosine ⇌ HYXN + deoxyribose-1-phosphate in the cytosol. Deoxyinosine:orthophosphate ribosyltransferase (EC 2.4.2.2, 2.4.2.4), encoded by BPNJPA_00385 or BPNJPA_00405.
- Phosphate + Deoxyuridine ⇌ Uracil + deoxyribose-1-phosphate in the cytosol. deoxyuridine:orthophosphate 2-deoxy-D-ribosyltransferase (EC 2.4.2.2, 2.4.2.4), encoded by BPNJPA_00385 or BPNJPA_00405.
- Phosphate + Nebularine ⇌ Ribose 1-phosphate + Purine in the cytosol. purine-nucleoside:phosphate ribosyltransferase (EC 2.4.2.1), encoded by BPNJPA_00385.
- Chorismate → Prephenate in the cytosol. Chorismate pyruvatemutase (EC 5.4.99.5), encoded by BPNJPA_08455.
- Phosphate + N-Ribosylnicotinamide → H+ + Ribose 1-phosphate + Nicotinamide in the cytosol. N-Ribosylnicotinamide:orthophosphate ribosyltransferase (EC 2.4.2.1), encoded by BPNJPA_00385.
- Phosphate + Nicotinate D-ribonucleoside → H+ + Ribose 1-phosphate + Niacin in the cytosol. Nicotinate D-ribonucleoside:orthophosphate ribosyltransferase (EC 2.4.2.1), encoded by BPNJPA_00385.
- Phosphate + Xanthosine → Ribose 1-phosphate + XAN in the cytosol. Xanthosine:orthophosphate ribosyltransferase (EC 2.4.2.1), encoded by BPNJPA_00385.